Generated by homology with MetaCyc database (JunGeng/Microbiota-D3): superpathway of glucose and xylose degradation
Organism: Roseburia intestinalis
7 reactions and 11 genes.

1. L-lactate dehydrogenase, EC 1.1.1.27
   (S)-lactate + NAD+ <-> NADH + H+ + pyruvate  (system)
   Genes: WP_006857642.1 or WP_044998470.1

2. 2,3-bisphosphoglycerate-independent phosphoglycerate mutase;2,3-bisphosphoglycerate-dependent phosphoglycerate mutase;cofactor-independent phosphoglycerate mutase, EC 5.4.2.12
   2-phospho-D-glycerate <-> 3-phospho-D-glycerate  (system)
   Genes: WP_006858103.1 or WP_044998902.1

3. phosphoglycerate kinase;3-phosphoglycerate kinase, EC 2.7.2.3
   ATP + 3-phospho-D-glycerate <-> ADP + 3-phospho-D-glyceroyl-phosphate  (system)
   Genes: WP_006858105.1

4. glyceraldehyde-3-phosphate dehydrogenase;NAD-dependent glyceraldehyde-3-phosphate dehydrogenase;NAD+-dependent glyceraldehyde-3-phosphate dehydrogenase;glyceraldehyde 3-phosphate dehydrogenase, EC 1.2.1.12
   D-glyceraldehyde 3-phosphate + NAD+ + phosphate <-> 3-phospho-D-glyceroyl-phosphate + NADH + H+  (system)
   Genes: WP_006858106.1

5. transketolase;D-fructose 6-phosphate:D-glyceraldehyde-3-phosphate glycolaldehydetransferase, EC 2.2.1.1
   D-erythrose 4-phosphate + D-xylulose 5-phosphate <-> beta-D-fructofuranose 6-phosphate + D-glyceraldehyde 3-phosphate  (system)
   Genes: WP_006858098.1 or WP_006858688.1

6. enolase;phosphoglycerate enolase;phosphopyruvate hydratase, EC 4.2.1.11
   2-phospho-D-glycerate <-> phosphoenolpyruvate + H2O  (system)
   Genes: WP_006858132.1 or WP_015560170.1

7. pyruvate kinase, EC 2.7.1.40
   ADP + phosphoenolpyruvate + H+ -> ATP + pyruvate  (system)
   Genes: WP_006858213.1